Murein Biosynthesis in Prevotella denticola F0289
Subsystem of EMBL GEMs Prevotella denticola F0289, a genome-scale metabolic model of Prevotella denticola F0289. It holds 12 reactions and 6 genes.
The model file names no subsystems; reactions are grouped by the subsystem or pathway that their identifiers have in BiGG, VMH, KEGG or MetaCyc, so a group may be only a fragment of its pathway.

- N-Acetyl-D-mannosamine + H2O + Phosphoenolpyruvate -> N-Acetylneuraminate + Phosphate in the cytosol. N-Acetylneuraminate pyruvate-lyase (EC 2.5.1.56), no gene assigned.
- H2O + Two linked disacharide pentapeptide and tripeptide murein units (uncrosslinked, middle of chain) -> D-Alanine + Two linked disacharide tetrapeptide and tripeptide murein units (uncrosslinked, middle of chain) in the periplasm. Murein D,D-carboxypeptidase (murein5p3p) (periplasm) (EC 3.4.16.4), encoded by WP_013671653.1.
- 2 Undecaprenyl-diphospho-N-acetylmuramoyl-(N-acetylglucosamine)-L-ala-D-glu-meso-2,6-diaminopimeloyl-D-ala-D-ala [cytosol] -> 2 H+ [cytosol] + 2 Undecaprenyl diphosphate [cytosol] + Two linked disacharide pentapeptide murein units (uncrosslinked, middle of chain) [periplasm]. Murein polymerizing transglycosylase, encoded by WP_013670312.1 or WP_013670950.1 or ACZ5GZ_RS08530 [WP_013672091_1] or WP_044112584.1.
- Two linked disacharide pentapeptide murein units (uncrosslinked, middle of chain) -> D-Alanine + Two disacharide linked murein units, pentapeptide crosslinked tetrapeptide (A2pm->D-ala) (middle of chain) in the periplasm. Murein crosslinking transpeptidase 1A:(A2pm->D-ala) (periplasm), encoded by WP_013670312.1 or WP_013671916.1 or ACZ5GZ_RS08530 [WP_013672091_1].
- H2O + Two disacharide linked murein units, pentapeptide crosslinked tetrapeptide (A2pm->D-ala) (middle of chain) -> D-Alanine + Two disacharide linked murein units, tetrapeptide corsslinked tetrapeptide (A2pm->D-ala) (middle of chain) in the periplasm. Murein D,D-carboxypeptidase (murein5px4p) (periplasm) (EC 3.4.16.4), encoded by WP_013671653.1.
- Two linked disacharide pentapeptide murein units (uncrosslinked, middle of chain) -> D-Alanyl-D-alanine + Two disacharide linked murein units, pentapeptide corsslinked tripeptide (A2pm->A2pm) (middle of chain) in the periplasm. Murein crosslinking transpeptidase 1B:(A2pm->A2pm) (periplasm), encoded by WP_013670312.1 or WP_013671916.1 or ACZ5GZ_RS08530 [WP_013672091_1].
- H2O + Two linked disacharide pentapeptide murein units (uncrosslinked, middle of chain) -> D-Alanine + Two linked disacharide pentapeptide and tetrapeptide murein units (uncrosslinked, middle of chain) in the periplasm. Murein D,D-carboxypeptidase (murein5p5p) (periplasm) (EC 3.4.16.4), encoded by WP_013671653.1.
- H2O + Two linked disacharide pentapeptide and tetrapeptide murein units (uncrosslinked, middle of chain) -> D-Alanine + Two linked disacharide tetrapeptide murein units (uncrosslinked, middle of chain) in the periplasm. Murein D,D-carboxypeptidase (murein5p4p) (periplasm) (EC 3.4.16.4), encoded by WP_013671653.1.
- H2O + Two linked disacharide tetrapeptide murein units (uncrosslinked, middle of chain) -> D-Alanine + Two linked disacharide tetrapeptide and tripeptide murein units (uncrosslinked, middle of chain) in the periplasm. Murein L,D-carboxypeptidase (murein4p4p) (periplasm) (EC 3.4.17.13), no gene assigned.
- Undecaprenyl-diphospho-N-acetylmuramoyl-(N-acetylglucosamine)-L-ala-D-glu-meso-2,6-diaminopimeloyl-D-ala-D-ala [cytosol] + Two linked disacharide pentapeptide murein units (uncrosslinked, middle of chain) [periplasm] -> H+ [cytosol] + Undecaprenyl diphosphate [cytosol] + Three linked disacharide pentapeptide murein units (uncrosslinked, middle of chain) [periplasm]. Murein polymerizing transglycosylase 2 (three linked units), encoded by WP_013670312.1 or ACZ5GZ_RS08530 [WP_013672091_1] or WP_044112584.1.
- Three linked disacharide pentapeptide murein units (uncrosslinked, middle of chain) -> 2 D-Alanine + Three disacharide linked murein units (pentapeptide crosslinked tetrapeptide (A2pm->D-ala) tetrapeptide corsslinked tetrapeptide (A2pm->D-ala)) (middle of chain) in the periplasm. Murein crosslinking transpeptidase 1A:(A2pm->D-ala) (periplasm), encoded by WP_013670312.1 or WP_013671916.1 or ACZ5GZ_RS08530 [WP_013672091_1].
- H2O + Three disacharide linked murein units (pentapeptide crosslinked tetrapeptide (A2pm->D-ala) tetrapeptide corsslinked tetrapeptide (A2pm->D-ala)) (middle of chain) -> D-Alanine + Three disacharide linked murein units (tetrapeptide crosslinked tetrapeptide (A2pm->D-ala) & tetrapeptide corsslinked tetrapeptide (A2pm->D-ala)) (middle of chain) in the periplasm. Murein D,D-carboxypeptidase (murein5px4px4p) (periplasm) (EC 3.4.16.4), encoded by WP_013671653.1.

Genes: WP_013670312.1, WP_013671916.1, ACZ5GZ_RS08530, WP_013671653.1, WP_013670950.1, WP_044112584.1